One subsystem of Pseudomonas putida KT2440 merged with RP_model_1_4 (brsynth/rptools), a genome-scale metabolic model of Pseudomonas putida KT2440: 7 reactions and 6 genes.

1. R40B2620, EC 3.1.3.74
   H2O + pyridoxine 5'-phosphate(2-) → pyridoxine + phosphate  (cytoplasm)
   Genes: PDXY_PSEPK

2. R9A4262A, EC 1.4.3.5
   O2 + pyridoxine 5'-phosphate(2-) → pyridoxal 5'-phosphate + H2O2  (cytoplasm)
   Genes: PDXH_PSEPK

3. R266F0806, EC 3.1.3.74
   pyridoxal 5'-phosphate + H2O → pyridoxal + phosphate  (cytoplasm)
   Genes: PDXY_PSEPK

4. RE9474F1A, EC 1.2.1.72
   2 H(+) + NADH + 4-phospho-D-erythronate ⇌ H2O + D-erythrose 4-phosphate + NAD(+)  (cytoplasm)
   Genes: Q88D63_PSEPK

5. RCB88A99D, EC 1.1.1.290
   4-phospho-D-erythronate + NAD(+) ⇌ H(+) + NADH + (R)-3-hydroxy-2-oxo-4-phosphonooxybutanoate  (cytoplasm)
   Genes: PDXB_PSEPK

6. RB62274B5, EC 2.6.1.52
   (R)-3-hydroxy-2-oxo-4-phosphonooxybutanoate + L-glutamate ⇌ 2-oxoglutarate + 4-(phosphonooxy)-L-threonine  (cytoplasm)
   Genes: SERC_PSEPK

7. R9EABBC0D, EC 4.2.3.1
   H2O + 4-(phosphonooxy)-L-threonine → 4-hydroxy-L-threonine + phosphate  (cytoplasm)
   Genes: Q88MU7_PSEPK

Genes: PDXY_PSEPK, PDXH_PSEPK, Q88MU7_PSEPK, SERC_PSEPK, PDXB_PSEPK, Q88D63_PSEPK

Subsystem: kegg:Vitamin B6 metabolism